# Other types of O-glycan biosynthesis - Mycobacterium intracellulare subsp. yongonense
KEGG pathway myo00514
Organism: Mycobacterium intracellulare subsp. yongonense (Prokaryotes > Bacteria > Actinomycetota > Mycobacterium)
Projected from a reference pathway through KEGG orthologs, so not all of it need apply to this organism.
Class: Metabolism > Glycan biosynthesis and metabolism

## Reactions
Dolichyl phosphate D-mannose + [Protein]-L-serine <=> Dolichyl phosphate + G13027 (R07620, EC 2.4.1.109). Catalysed by dolichyl-phosphate-mannose-protein mannosyltransferase: OEM_10150.
